One subsystem of S57_minglc_871_04-11-2021 (andreas-wagner-uzh/community-assembly-2022), a genome-scale metabolic model of an organism or community that the file does not name: 3 reactions.
The model file names no subsystems; reactions are grouped by the subsystem or pathway that their identifiers have in BiGG, VMH, KEGG or MetaCyc, so a group may be only a fragment of its pathway.

1. rxn04290
   dTDP-4-oxo-6-deoxy-D-glucose → H2O + dTDP 1-ester with (6R)-5,6-dihydro-4-hydroxy-6-methyl-5-oxo-2H-pyran  (cytosol)

2. dTDP-4-amino-4,6-dideoxy-D-glucose:2-oxoglutarate aminotransferase
   L-Glutamate + dTDP-4-oxo-6-deoxy-D-glucose → 2-Oxoglutarate + dtdp4addg  (cytosol)

3. dTDP-4-oxo-2,6-dideoxy-D-glucose:NADP+ 3-oxidoreductase
   NADPH + H+ + dTDP-3,4-dioxo-2,6-dideoxy-D-glucose ⇌ NADP + dTDP-4-oxo-2,6-dideoxy-alpha-D-glucose  (cytosol)

Subsystem: Polyketide sugar unit biosynthesis